A KEGG organism pathway
Organism: Paraburkholderia terrae (Prokaryotes > Bacteria > Betaproteobacteria > Paraburkholderia)
Genes are placed on KEGG's reference pathway by orthology. The organism may not use every step.

Reaction sequence 1
Step 1: Pyruvate => (S)-2-Acetolactate. (S)-2-Acetolactate + CO2 <=> 2 Pyruvate (R00226, EC 2.2.1.6). Catalysed by acetolactate synthase I/II/III large subunit: ilvB (C2L65_10675), C2L65_10930, C2L65_15690, C2L65_29270, C2L65_30140, ilvB (C2L65_30465), C2L65_44905; acetolactate synthase I/III small subunit: C2L65_10670.
Step 2: (S)-2-Acetolactate <=> 3-Hydroxy-3-methyl-2-oxobutanoic acid (R05071, EC 1.1.1.86). Catalysed by ketol-acid reductoisomerase: C2L65_10665.
Step 3: 3-Hydroxy-3-methyl-2-oxobutanoic acid => (R)-2,3-Dihydroxy-3-methylbutanoate. (R)-2,3-Dihydroxy-3-methylbutanoate + NADP+ <=> 3-Hydroxy-3-methyl-2-oxobutanoic acid + NADPH + H+ (R04440, EC 1.1.1.86). Catalysed by ketol-acid reductoisomerase: C2L65_10665.
* Alternative to steps 2-3: (S)-2-Acetolactate => (R)-2,3-Dihydroxy-3-methylbutanoate. (R)-2,3-Dihydroxy-3-methylbutanoate + NADP+ <=> (S)-2-Acetolactate + NADPH + H+ (R04439, EC 1.1.1.86). Catalysed by ketol-acid reductoisomerase: C2L65_10665.
Step 4: (R)-2,3-Dihydroxy-3-methylbutanoate => 3-Methyl-2-oxobutanoic acid. (R)-2,3-Dihydroxy-3-methylbutanoate <=> 3-Methyl-2-oxobutanoic acid + H2O (R04441, EC 4.2.1.9). Catalysed by dihydroxy-acid dehydratase: ilvD (C2L65_11590), C2L65_20585.
Step 5: 3-Methyl-2-oxobutanoic acid <=> L-Valine. L-Valine + 2-Oxoglutarate <=> 3-Methyl-2-oxobutanoic acid + L-Glutamate (R01214, EC 2.6.1.42). Catalysed by branched-chain amino acid aminotransferase: C2L65_02295.
Step 6: New starting compound: 2-Oxobutanoate => (S)-2-Aceto-2-hydroxybutanoate. Pyruvate + 2-Oxobutanoate <=> (S)-2-Aceto-2-hydroxybutanoate + CO2 (R08648, EC 2.2.1.6). Catalysed by acetolactate synthase I/II/III large subunit: ilvB, C2L65_10930, C2L65_15690, C2L65_29270, C2L65_30140, C2L65_44905; acetolactate synthase I/III small subunit: C2L65_10670.
Step 7: (S)-2-Aceto-2-hydroxybutanoate <=> (R)-3-Hydroxy-3-methyl-2-oxopentanoate (R05069, EC 1.1.1.86). Catalysed by ketol-acid reductoisomerase: C2L65_10665.
Step 8: (R)-3-Hydroxy-3-methyl-2-oxopentanoate => (R)-2,3-Dihydroxy-3-methylpentanoate. (R)-2,3-Dihydroxy-3-methylpentanoate + NADP+ <=> (R)-3-Hydroxy-3-methyl-2-oxopentanoate + NADPH + H+ (R05068, EC 1.1.1.86). Catalysed by ketol-acid reductoisomerase: C2L65_10665.
Step 9: (R)-2,3-Dihydroxy-3-methylpentanoate => (S)-3-Methyl-2-oxopentanoic acid. (R)-2,3-Dihydroxy-3-methylpentanoate <=> (S)-3-Methyl-2-oxopentanoic acid + H2O (R05070, EC 4.2.1.9). Catalysed by dihydroxy-acid dehydratase: ilvD, C2L65_20585.
Step 10: (S)-3-Methyl-2-oxopentanoic acid <=> L-Isoleucine. L-Isoleucine + 2-Oxoglutarate <=> (S)-3-Methyl-2-oxopentanoic acid + L-Glutamate (R02199, EC 2.6.1.42). Catalysed by branched-chain amino acid aminotransferase: C2L65_02295.

Reaction sequence 2
Step 1: L-Aspartate => 4-Phospho-L-aspartate. ATP + L-Aspartate <=> ADP + 4-Phospho-L-aspartate (R00480, EC 2.7.2.4). Catalysed by aspartate kinase: C2L65_06045.
Step 2: 4-Phospho-L-aspartate => L-Aspartate 4-semialdehyde. L-Aspartate 4-semialdehyde + Orthophosphate + NADP+ <=> 4-Phospho-L-aspartate + NADPH + H+ (R02291, EC 1.2.1.11). Catalysed by aspartate-semialdehyde dehydrogenase: asd (C2L65_28630).
Step 3: L-Aspartate 4-semialdehyde => (2S,4S)-4-Hydroxy-2,3,4,5-tetrahydrodipicolinate. L-Aspartate 4-semialdehyde + Pyruvate <=> (2S,4S)-4-Hydroxy-2,3,4,5-tetrahydrodipicolinate + H2O (R10147, EC 4.3.3.7). Catalysed by 4-hydroxy-tetrahydrodipicolinate synthase: C2L65_05820, C2L65_22935, dapA (C2L65_24845), C2L65_30030, dapA (C2L65_30550), C2L65_30945, dapA (C2L65_40405), C2L65_44310, C2L65_44330.
Step 4: (2S,4S)-4-Hydroxy-2,3,4,5-tetrahydrodipicolinate => 2,3,4,5-Tetrahydrodipicolinate. 2,3,4,5-Tetrahydrodipicolinate + NAD+ + H2O <=> (2S,4S)-4-Hydroxy-2,3,4,5-tetrahydrodipicolinate + NADH + H+ (R04198, EC 1.17.1.8). Catalysed by 4-hydroxy-tetrahydrodipicolinate reductase: C2L65_13380, C2L65_25885. Alternatively: 2,3,4,5-Tetrahydrodipicolinate + NADP+ + H2O <=> (2S,4S)-4-Hydroxy-2,3,4,5-tetrahydrodipicolinate + NADPH + H+ (R04199, EC 1.17.1.8). Catalysed by 4-hydroxy-tetrahydrodipicolinate reductase: C2L65_13380, C2L65_25885.
Step 5: 2,3,4,5-Tetrahydrodipicolinate => N-Succinyl-2-L-amino-6-oxoheptanedioate. Succinyl-CoA + 2,3,4,5-Tetrahydrodipicolinate + H2O <=> CoA + N-Succinyl-2-L-amino-6-oxoheptanedioate (R04365, EC 2.3.1.117). Catalysed by 2,3,4,5-tetrahydropyridine-2,6-dicarboxylate N-succinyltransferase: dapD (C2L65_06265).
Step 6: N-Succinyl-2-L-amino-6-oxoheptanedioate => N-Succinyl-LL-2,6-diaminoheptanedioate. N-Succinyl-LL-2,6-diaminoheptanedioate + 2-Oxoglutarate <=> N-Succinyl-2-L-amino-6-oxoheptanedioate + L-Glutamate (R04475, EC 2.6.1.17). Catalysed by acetylornithine/N-succinyldiaminopimelate aminotransferase: C2L65_03105; N-succinyldiaminopimelate aminotransferase: C2L65_06270.
Step 7: N-Succinyl-LL-2,6-diaminoheptanedioate => LL-2,6-Diaminoheptanedioate. N-Succinyl-LL-2,6-diaminoheptanedioate + H2O <=> Succinate + LL-2,6-Diaminoheptanedioate (R02734, EC 3.5.1.18). Catalysed by succinyl-diaminopimelate desuccinylase: C2L65_06255, C2L65_08345.
Step 8: LL-2,6-Diaminoheptanedioate <=> meso-2,6-Diaminoheptanedioate (R02735, EC 5.1.1.7). Catalysed by diaminopimelate epimerase: C2L65_00365.
Step 9: meso-2,6-Diaminoheptanedioate => L-Lysine. meso-2,6-Diaminoheptanedioate <=> L-Lysine + CO2 (R00451, EC 4.1.1.20). Catalysed by diaminopimelate decarboxylase: lysA (C2L65_14505).

Reaction sequence 3
Step 1: 5-Phospho-alpha-D-ribose 1-diphosphate => 1-(5-Phospho-D-ribosyl)-ATP. 1-(5-Phospho-D-ribosyl)-ATP + Diphosphate <=> ATP + 5-Phospho-alpha-D-ribose 1-diphosphate (R01071, EC 2.4.2.17). Catalysed by ATP phosphoribosyltransferase: C2L65_14275; ATP phosphoribosyltransferase regulatory subunit: C2L65_05910.
Step 2: 1-(5-Phospho-D-ribosyl)-ATP => Phosphoribosyl-AMP. 1-(5-Phospho-D-ribosyl)-ATP + H2O <=> Phosphoribosyl-AMP + Diphosphate (R04035, EC 3.6.1.31). Catalysed by phosphoribosyl-ATP pyrophosphohydrolase: C2L65_14230.
Step 3: Phosphoribosyl-AMP => 5-(5-Phospho-D-ribosylaminoformimino)-1-(5-phosphoribosyl)-imidazole-4-carboxamide. Phosphoribosyl-AMP + H2O <=> 5-(5-Phospho-D-ribosylaminoformimino)-1-(5-phosphoribosyl)-imidazole-4-carboxamide (R04037, EC 3.5.4.19). Catalysed by phosphoribosyl-AMP cyclohydrolase: C2L65_14235.
Step 4: 5-(5-Phospho-D-ribosylaminoformimino)-1-(5-phosphoribosyl)-imidazole-4-carboxamide <=> N-(5'-Phospho-D-1'-ribulosylformimino)-5-amino-1-(5''-phospho-D-ribosyl)-4-imidazolecarboxamide (R04640, EC 5.3.1.16). Catalysed by phosphoribosylformimino-5-aminoimidazole carboxamide ribotide isomerase: C2L65_14245, C2L65_34190.
Step 5: N-(5'-Phospho-D-1'-ribulosylformimino)-5-amino-1-(5''-phospho-D-ribosyl)-4-imidazolecarboxamide => D-erythro-1-(Imidazol-4-yl)glycerol 3-phosphate. N-(5'-Phospho-D-1'-ribulosylformimino)-5-amino-1-(5''-phospho-D-ribosyl)-4-imidazolecarboxamide + L-Glutamine <=> D-erythro-1-(Imidazol-4-yl)glycerol 3-phosphate + 1-(5'-Phosphoribosyl)-5-amino-4-imidazolecarboxamide + L-Glutamate (R04558, EC 4.3.2.10). Catalysed by imidazole glycerol-phosphate synthase subunit HisF: C2L65_14240; imidazole glycerol-phosphate synthase subunit HisH: C2L65_14250.
Step 6: D-erythro-1-(Imidazol-4-yl)glycerol 3-phosphate => 3-(Imidazol-4-yl)-2-oxopropyl phosphate. D-erythro-1-(Imidazol-4-yl)glycerol 3-phosphate <=> 3-(Imidazol-4-yl)-2-oxopropyl phosphate + H2O (R03457, EC 4.2.1.19). Catalysed by imidazoleglycerol-phosphate dehydratase: C2L65_14260.
Step 7: 3-(Imidazol-4-yl)-2-oxopropyl phosphate => L-Histidinol phosphate. L-Histidinol phosphate + 2-Oxoglutarate <=> 3-(Imidazol-4-yl)-2-oxopropyl phosphate + L-Glutamate (R03243, EC 2.6.1.9). Catalysed by histidinol-phosphate aminotransferase: C2L65_01545, C2L65_03935, C2L65_14265.
Step 8: L-Histidinol phosphate => L-Histidinol. L-Histidinol phosphate + H2O <=> L-Histidinol + Orthophosphate (R03013, EC 3.1.3.15). Catalysed by histidinol-phosphatase: C2L65_12870.
Step 9: L-Histidinol => L-Histidinal. L-Histidinol + NAD+ <=> L-Histidinal + NADH + H+ (R03012, EC 1.1.1.23). Catalysed by histidinol dehydrogenase: hisD (C2L65_14270).
Step 10: L-Histidinal => L-Histidine. L-Histidinal + H2O + NAD+ <=> L-Histidine + NADH + H+ (R01163, EC 1.1.1.23). Catalysed by histidinol dehydrogenase: hisD.

Reaction sequence 4
Step 1: Phosphoenolpyruvate + D-Erythrose 4-phosphate => 2-Dehydro-3-deoxy-D-arabino-heptonate 7-phosphate. Phosphoenolpyruvate + D-Erythrose 4-phosphate + H2O <=> 2-Dehydro-3-deoxy-D-arabino-heptonate 7-phosphate + Orthophosphate (R01826, EC 2.5.1.54). Catalysed by 3-deoxy-7-phosphoheptulonate synthase: C2L65_12965, C2L65_16355.
Step 2: 2-Dehydro-3-deoxy-D-arabino-heptonate 7-phosphate => 3-Dehydroquinate. 2-Dehydro-3-deoxy-D-arabino-heptonate 7-phosphate <=> 3-Dehydroquinate + Orthophosphate (R03083, EC 4.2.3.4). Catalysed by 3-dehydroquinate synthase: C2L65_14460.
Step 3: 3-Dehydroquinate => 3-Dehydroshikimate. 3-Dehydroquinate <=> 3-Dehydroshikimate + H2O (R03084, EC 4.2.1.10). Catalysed by 3-dehydroquinate dehydratase II: aroQ (C2L65_13565), aroQ (C2L65_25765), aroQ (C2L65_26745), aroQ (C2L65_37670), C2L65_40780.
Step 4: 3-Dehydroshikimate => Shikimate. Shikimate + NADP+ <=> 3-Dehydroshikimate + NADPH + H+ (R02413, EC 1.1.1.25). Catalysed by shikimate dehydrogenase: C2L65_13535, C2L65_26740, aroE (C2L65_39910).
Step 5: Shikimate => Shikimate 3-phosphate. ATP + Shikimate <=> ADP + Shikimate 3-phosphate (R02412, EC 2.7.1.71). Catalysed by shikimate kinase: C2L65_14465.
Step 6: Shikimate 3-phosphate => 5-O-(1-Carboxyvinyl)-3-phosphoshikimate. Phosphoenolpyruvate + Shikimate 3-phosphate <=> Orthophosphate + 5-O-(1-Carboxyvinyl)-3-phosphoshikimate (R03460, EC 2.5.1.19). Catalysed by 3-phosphoshikimate 1-carboxyvinyltransferase: aroA (C2L65_03945).
Step 7: 5-O-(1-Carboxyvinyl)-3-phosphoshikimate => Chorismate. 5-O-(1-Carboxyvinyl)-3-phosphoshikimate <=> Chorismate + Orthophosphate (R01714, EC 4.2.3.5). Catalysed by chorismate synthase: C2L65_05060.

Reaction sequence 5
Step 1: Chorismate => Anthranilate. Chorismate + Ammonia <=> Anthranilate + Pyruvate + H2O (R00985, EC 4.1.3.27). Catalysed by anthranilate synthase component I: C2L65_13950; anthranilate synthase component II: C2L65_13955. Alternatively: Chorismate + L-Glutamine <=> Anthranilate + Pyruvate + L-Glutamate (R00986, EC 4.1.3.27). Catalysed by anthranilate synthase component I: C2L65_13950; anthranilate synthase component II: C2L65_13955.
Step 2: Anthranilate => N-(5-Phospho-D-ribosyl)anthranilate. N-(5-Phospho-D-ribosyl)anthranilate + Diphosphate <=> Anthranilate + 5-Phospho-alpha-D-ribose 1-diphosphate (R01073, EC 2.4.2.18). Catalysed by anthranilate phosphoribosyltransferase: trpD (C2L65_13960).
Step 3: N-(5-Phospho-D-ribosyl)anthranilate <=> 1-(2-Carboxyphenylamino)-1-deoxy-D-ribulose 5-phosphate (R03509, EC 5.3.1.24). Catalysed by phosphoribosylanthranilate isomerase: C2L65_28615.
Step 4: 1-(2-Carboxyphenylamino)-1-deoxy-D-ribulose 5-phosphate => Indoleglycerol phosphate. 1-(2-Carboxyphenylamino)-1-deoxy-D-ribulose 5-phosphate <=> Indoleglycerol phosphate + CO2 + H2O (R03508, EC 4.1.1.48). Catalysed by indole-3-glycerol phosphate synthase: C2L65_13965.
Step 5: Indoleglycerol phosphate => L-Tryptophan. L-Serine + Indoleglycerol phosphate <=> L-Tryptophan + D-Glyceraldehyde 3-phosphate + H2O (R02722, EC 4.2.1.20). Catalysed by tryptophan synthase alpha chain: C2L65_28600; tryptophan synthase beta chain: trpB (C2L65_28610).

Reaction sequence 6
Step 1: L-Glutamate => N-Acetyl-L-glutamate. Acetyl-CoA + L-Glutamate <=> CoA + N-Acetyl-L-glutamate (R00259, EC 2.3.1.1). Catalysed by glutamate N-acetyltransferase / amino-acid N-acetyltransferase: argJ (C2L65_13750); amino-acid N-acetyltransferase: C2L65_05485.
Step 2: N-Acetyl-L-glutamate => N-Acetyl-L-glutamate 5-phosphate. ATP + N-Acetyl-L-glutamate <=> ADP + N-Acetyl-L-glutamate 5-phosphate (R02649, EC 2.7.2.8). Catalysed by acetylglutamate kinase: argB (C2L65_00305).
Step 3: N-Acetyl-L-glutamate 5-phosphate => N-Acetyl-L-glutamate 5-semialdehyde. N-Acetyl-L-glutamate 5-semialdehyde + Orthophosphate + NADP+ <=> N-Acetyl-L-glutamate 5-phosphate + NADPH + H+ (R03443, EC 1.2.1.38). Catalysed by N-acetyl-gamma-glutamyl-phosphate reductase: argC (C2L65_14910), argC (C2L65_39710).
Step 4: N-Acetyl-L-glutamate 5-semialdehyde => N-Acetylornithine. N-Acetylornithine + 2-Oxoglutarate <=> N-Acetyl-L-glutamate 5-semialdehyde + L-Glutamate (R02283, EC 2.6.1.11). Catalysed by acetylornithine/N-succinyldiaminopimelate aminotransferase: C2L65_03105.
Step 5: N-Acetylornithine => L-Ornithine. N-Acetylornithine + H2O <=> Acetate + L-Ornithine (R00669, EC 3.5.1.16). Catalysed by acetylornithine deacetylase: argE (C2L65_08350), argE (C2L65_39320). Alternatively: N-Acetylornithine + L-Glutamate <=> L-Ornithine + N-Acetyl-L-glutamate (R02282, EC 2.3.1.35). Catalysed by glutamate N-acetyltransferase / amino-acid N-acetyltransferase: argJ.

Reaction sequence 7
Step 1: Glycerone phosphate <=> D-Glyceraldehyde 3-phosphate. D-Glyceraldehyde 3-phosphate <=> Glycerone phosphate (R01015, EC 5.3.1.1). Catalysed by triosephosphate isomerase (TIM): C2L65_10615.
Step 2: D-Glyceraldehyde 3-phosphate <=> 3-Phospho-D-glyceroyl phosphate. D-Glyceraldehyde 3-phosphate + Orthophosphate + NAD+ <=> 3-Phospho-D-glyceroyl phosphate + NADH + H+ (R01061, EC 1.2.1.12). Catalysed by glyceraldehyde 3-phosphate dehydrogenase (phosphorylating): gap (C2L65_13415).
Step 3: 3-Phospho-D-glyceroyl phosphate <=> 3-Phospho-D-glycerate. ATP + 3-Phospho-D-glycerate <=> ADP + 3-Phospho-D-glyceroyl phosphate (R01512, EC 2.7.2.3). Catalysed by phosphoglycerate kinase: pgk (C2L65_02310).
Step 4: 3-Phospho-D-glycerate <=> 2-Phospho-D-glycerate. 2-Phospho-D-glycerate <=> 3-Phospho-D-glycerate (R01518, EC 5.4.2.11). Catalysed by 2,3-bisphosphoglycerate-dependent phosphoglycerate mutase: C2L65_01310; 2,3-bisphosphoglycerate-dependent phosphoglycerate mutase: C2L65_13215.
Step 5: 2-Phospho-D-glycerate <=> Phosphoenolpyruvate. 2-Phospho-D-glycerate <=> Phosphoenolpyruvate + H2O (R00658, EC 4.2.1.11). Catalysed by enolase 1/2/3: C2L65_05760, C2L65_07525.
Step 6: Phosphoenolpyruvate => Pyruvate. ATP + Pyruvate <=> ADP + Phosphoenolpyruvate (R00200, EC 2.7.1.40). Catalysed by pyruvate kinase: pyk (C2L65_02315).

Reaction sequence 8
Step 1: L-Aspartate => 4-Phospho-L-aspartate. Reaction R00480 (C2L65_06045), as in step 1 of reaction sequence 2.
Step 2: 4-Phospho-L-aspartate => L-Aspartate 4-semialdehyde. Reaction R02291 (asd), as in step 2 of reaction sequence 2.
Step 3: L-Aspartate 4-semialdehyde => L-Homoserine. L-Homoserine + NAD+ <=> L-Aspartate 4-semialdehyde + NADH + H+ (R01773, EC 1.1.1.3). Catalysed by homoserine dehydrogenase: C2L65_08690. Alternatively: L-Homoserine + NADP+ <=> L-Aspartate 4-semialdehyde + NADPH + H+ (R01775, EC 1.1.1.3). Catalysed by homoserine dehydrogenase: C2L65_08690.
Step 4: L-Homoserine => O-Phospho-L-homoserine. ATP + L-Homoserine <=> ADP + O-Phospho-L-homoserine (R01771, EC 2.7.1.39). Catalysed by homoserine kinase type II: C2L65_28400.
Step 5: O-Phospho-L-homoserine => L-Threonine. O-Phospho-L-homoserine + H2O <=> L-Threonine + Orthophosphate (R01466, EC 4.2.3.1). Catalysed by threonine synthase: C2L65_08685, C2L65_45075.

Reaction sequence 9
Step 1: D-Fructose 6-phosphate + D-Glyceraldehyde 3-phosphate <=> D-Erythrose 4-phosphate + D-Xylulose 5-phosphate (R01067, EC 2.2.1.1). Catalysed by transketolase: tkt (C2L65_13420), tkt (C2L65_33850), C2L65_33870, C2L65_33875, C2L65_40140, C2L65_40145.
Step 2: D-Erythrose 4-phosphate + D-Fructose 6-phosphate <=> Sedoheptulose 7-phosphate + D-Glyceraldehyde 3-phosphate. Sedoheptulose 7-phosphate + D-Glyceraldehyde 3-phosphate <=> D-Erythrose 4-phosphate + D-Fructose 6-phosphate (R08575, EC 2.2.1.2). Catalysed by transaldolase: tal (C2L65_11030).
Step 3: Sedoheptulose 7-phosphate + D-Glyceraldehyde 3-phosphate <=> D-Ribose 5-phosphate + D-Xylulose 5-phosphate (R01641, EC 2.2.1.1). Catalysed by transketolase: tkt, C2L65_33870, C2L65_33875, C2L65_40140, C2L65_40145.
Step 4: D-Xylulose 5-phosphate <=> D-Ribulose 5-phosphate. D-Ribulose 5-phosphate <=> D-Xylulose 5-phosphate (R01529, EC 5.1.3.1). Catalysed by ribulose-phosphate 3-epimerase: C2L65_13940.
Step 5: D-Ribulose 5-phosphate <=> D-Ribose 5-phosphate. D-Ribose 5-phosphate <=> D-Ribulose 5-phosphate (R01056, EC 5.3.1.6). Catalysed by ribose 5-phosphate isomerase A: C2L65_09200.

Reaction sequence 10
Step 1: Oxaloacetate + Acetyl-CoA => Citrate. Citrate + CoA <=> Acetyl-CoA + H2O + Oxaloacetate (R00351, EC 2.3.3.1, 2.3.3.5). Catalysed by citrate synthase: C2L65_02875, gltA (C2L65_24170), gltA (C2L65_28660), C2L65_36900, C2L65_40415, C2L65_41190; 2-methylcitrate synthase: C2L65_28710, C2L65_31375.
Step 2: Citrate => Isocitrate. Citrate <=> cis-Aconitate + H2O (R01325, EC 4.2.1.3). Catalysed by aconitate hydratase: acnA (C2L65_28725); aconitate hydratase 2 / 2-methylisocitrate dehydratase: acnB (C2L65_30040). Then: Isocitrate <=> cis-Aconitate + H2O (R01900, EC 4.2.1.3). Catalysed by aconitate hydratase: acnA; aconitate hydratase 2 / 2-methylisocitrate dehydratase: acnB. Alternatively: Citrate <=> Isocitrate (R01324, EC 4.2.1.3). Catalysed by aconitate hydratase: acnA; aconitate hydratase 2 / 2-methylisocitrate dehydratase: acnB.
Step 3: Isocitrate => 2-Oxoglutarate. Isocitrate + NADP+ <=> Oxalosuccinate + NADPH + H+ (R01899, EC 1.1.1.42). Catalysed by isocitrate dehydrogenase: C2L65_02955, C2L65_22650. Then: Oxalosuccinate <=> 2-Oxoglutarate + CO2 (R00268, EC 1.1.1.42). Catalysed by isocitrate dehydrogenase: C2L65_02955, C2L65_22650. Alternatively: Isocitrate + NADP+ <=> 2-Oxoglutarate + CO2 + NADPH + H+ (R00267, EC 1.1.1.42). Catalysed by isocitrate dehydrogenase: C2L65_02955, C2L65_22650. Alternatively: Isocitrate + NAD+ <=> 2-Oxoglutarate + CO2 + NADH + H+ (R00709, EC 1.1.1.41). Catalysed by isocitrate dehydrogenase (NAD+): C2L65_42425.

Reaction sequence 11
Step 1: 3-Phospho-D-glycerate <=> 3-Phosphonooxypyruvate. 3-Phospho-D-glycerate + NAD+ <=> 3-Phosphonooxypyruvate + NADH + H+ (R01513, EC 1.1.1.95). Catalysed by D-3-phosphoglycerate dehydrogenase / 2-oxoglutarate reductase: C2L65_00125, C2L65_07545.
Step 2: 3-Phosphonooxypyruvate <=> O-Phospho-L-serine. O-Phospho-L-serine + 2-Oxoglutarate <=> 3-Phosphonooxypyruvate + L-Glutamate (R04173, EC 2.6.1.52). Catalysed by phosphoserine aminotransferase: C2L65_03925.
Step 3: O-Phospho-L-serine => L-Serine. O-Phospho-L-serine + H2O <=> L-Serine + Orthophosphate (R00582, EC 3.1.3.3). Catalysed by phosphoserine phosphatase: serB (C2L65_08440).

Reaction sequence 12
Step 1: Chorismate <=> Prephenate (R01715, EC 5.4.99.5). Catalysed by chorismate mutase: C2L65_03590; chorismate mutase / prephenate dehydratase: C2L65_03930.
Step 2: Prephenate => Phenylpyruvate. Prephenate <=> Phenylpyruvate + H2O + CO2 (R01373, EC 4.2.1.51, 4.2.1.91). Catalysed by cyclohexadienyl dehydratase: C2L65_15725; chorismate mutase / prephenate dehydratase: C2L65_03930.
Step 3: Phenylpyruvate => L-Phenylalanine. L-Phenylalanine + 2-Oxoglutarate <=> Phenylpyruvate + L-Glutamate (R00694, EC 2.6.1.1, 2.6.1.57, 2.6.1.9). Catalysed by aspartate aminotransferase: C2L65_32925, C2L65_39620; histidinol-phosphate aminotransferase: C2L65_01545, C2L65_03935, C2L65_14265; aromatic-amino-acid transaminase: C2L65_10325, C2L65_22715.

Reaction sequence 13
Step 1: Chorismate => Prephenate. Reaction R01715 (C2L65_03590, C2L65_03930), as in step 1 of reaction sequence 12.
Step 2: Prephenate => 3-(4-Hydroxyphenyl)pyruvate. Prephenate + NAD+ <=> 3-(4-Hydroxyphenyl)pyruvate + CO2 + NADH + H+ (R01728, EC 1.3.1.12). Catalysed by prephenate dehydrogenase: C2L65_03940.
Step 3: 3-(4-Hydroxyphenyl)pyruvate => L-Tyrosine. L-Tyrosine + 2-Oxoglutarate <=> 3-(4-Hydroxyphenyl)pyruvate + L-Glutamate (R00734, EC 2.6.1.1, 2.6.1.57, 2.6.1.9). Catalysed by aspartate aminotransferase: C2L65_32925, C2L65_39620; histidinol-phosphate aminotransferase: C2L65_01545, C2L65_03935, C2L65_14265; aromatic-amino-acid transaminase: C2L65_10325, C2L65_22715.

Reaction sequence 14
Step 1: L-Glutamate => L-Glutamyl 5-phosphate. ATP + L-Glutamate <=> ADP + L-Glutamyl 5-phosphate (R00239, EC 2.7.2.11). Catalysed by glutamate 5-kinase: C2L65_13675, proB (C2L65_16705).
Step 2: L-Glutamyl 5-phosphate => L-Glutamate 5-semialdehyde. L-Glutamate 5-semialdehyde + Orthophosphate + NADP+ <=> L-Glutamyl 5-phosphate + NADPH + H+ (R03313, EC 1.2.1.41). Catalysed by glutamate-5-semialdehyde dehydrogenase: C2L65_13350.
Step 3: L-Glutamate 5-semialdehyde => (S)-1-Pyrroline-5-carboxylate. L-Glutamate 5-semialdehyde <=> (S)-1-Pyrroline-5-carboxylate + H2O (R03314). Non-enzymatic.
Step 4: (S)-1-Pyrroline-5-carboxylate => L-Proline. L-Proline + NADP+ <=> (S)-1-Pyrroline-5-carboxylate + NADPH + H+ (R01251, EC 1.5.1.2). Catalysed by pyrroline-5-carboxylate reductase: C2L65_13010, C2L65_30960.

Reaction sequence 15
Step 1: Carbamoyl phosphate + L-Ornithine => L-Citrulline. Carbamoyl phosphate + L-Ornithine <=> Orthophosphate + L-Citrulline (R01398, EC 2.1.3.3). Catalysed by ornithine carbamoyltransferase: argF (C2L65_02685).
Step 2: L-Citrulline + L-Aspartate => N-(L-Arginino)succinate. ATP + L-Citrulline + L-Aspartate <=> AMP + Diphosphate + N-(L-Arginino)succinate (R01954, EC 6.3.4.5). Catalysed by argininosuccinate synthase: C2L65_22345.
Step 3: N-(L-Arginino)succinate => L-Arginine + Fumarate. N-(L-Arginino)succinate <=> Fumarate + L-Arginine (R01086, EC 4.3.2.1). Catalysed by argininosuccinate lyase: argH (C2L65_11385).

Reaction sequence 16 (genes listed for only part of it)
Step 1: L-Aspartate => 4-Phospho-L-aspartate. Reaction R00480 (C2L65_06045), as in step 1 of reaction sequence 2.
Step 2: 4-Phospho-L-aspartate => L-Aspartate 4-semialdehyde. Reaction R02291 (asd), as in step 2 of reaction sequence 2.
Step 3: L-Aspartate 4-semialdehyde => L-Homoserine. Reaction R01773 (C2L65_08690), as in step 3 of reaction sequence 8. Alternatively: Reaction R01775 (C2L65_08690), as in step 3 of reaction sequence 8.
Step 4: L-Homoserine => O-Succinyl-L-homoserine. Succinyl-CoA + L-Homoserine <=> CoA + O-Succinyl-L-homoserine (R01777, EC 2.3.1.46). Catalysed by homoserine O-acetyltransferase/O-succinyltransferase: C2L65_00290, C2L65_16350.
Step 5: O-Succinyl-L-homoserine => L-Cystathionine. Reaction R03260. No gene is listed for this step.
Step 6: From the product of step 3: L-Homoserine => O-Phospho-L-homoserine. Reaction R01771 (C2L65_28400), as in step 4 of reaction sequence 8.
Step 7: O-Phospho-L-homoserine => L-Cystathionine. Reaction R13363. No gene is listed for this step.
Step 8: L-Cystathionine => L-Homocysteine. L-Cystathionine + H2O <=> L-Homocysteine + Ammonia + Pyruvate (R01286, EC 4.4.1.13). Catalysed by cysteine-S-conjugate beta-lyase: C2L65_08445, metC (C2L65_18895), C2L65_44165.
Step 9: L-Homocysteine => L-Methionine. 5-Methyltetrahydrofolate + L-Homocysteine <=> Tetrahydrofolate + L-Methionine (R00946, EC 2.1.1.13). Catalysed by 5-methyltetrahydrofolate--homocysteine methyltransferase: C2L65_01045, C2L65_01050. Alternatively: 5-Methyltetrahydropteroyltri-L-glutamate + L-Homocysteine <=> Tetrahydropteroyltri-L-glutamate + L-Methionine (R04405, EC 2.1.1.14). Catalysed by 5-methyltetrahydropteroyltriglutamate--homocysteine methyltransferase: C2L65_22550.

Reaction sequence 17 (genes listed for only part of it)
Step 1: Pyruvate => (R)-2-Methylmalate. Reaction R07399. No gene is listed for this step.
Step 2: (R)-2-Methylmalate => 2-Methylmaleate. (R)-2-Methylmalate <=> 2-Methylmaleate + H2O (R03896, EC 4.2.1.35). Catalysed by 3-isopropylmalate/(R)-2-methylmalate dehydratase large subunit: leuC (C2L65_28650), leuC (C2L65_37735), C2L65_41350; 3-isopropylmalate/(R)-2-methylmalate dehydratase small subunit: leuD (C2L65_28640), leuD (C2L65_37740), leuD (C2L65_45165).
Step 3: 2-Methylmaleate => D-erythro-3-Methylmalate. 2-Methylmaleate + H2O <=> D-erythro-3-Methylmalate (R03898, EC 4.2.1.35). Catalysed by 3-isopropylmalate/(R)-2-methylmalate dehydratase large subunit: leuC, C2L65_41350; 3-isopropylmalate/(R)-2-methylmalate dehydratase small subunit: leuD.
Step 4: D-erythro-3-Methylmalate => 2-Oxobutanoate. 2-Oxobutanoate + CO2 + NADH + H+ <=> D-erythro-3-Methylmalate + NAD+ (R00994, EC 1.1.1.85). Catalysed by 3-isopropylmalate dehydrogenase: leuB (C2L65_28635).

Further reactions
* N-Acetyl-L-citrulline => L-Citrulline. N-Acetyl-L-citrulline + H2O <=> Acetate + L-Citrulline (R09107, EC 3.5.1.16). Catalysed by acetylornithine deacetylase: argE.
* L-Threonine => 2-Oxobutanoate. L-Threonine <=> 2-Oxobutanoate + Ammonia (R00996, EC 4.3.1.19). Catalysed by threonine dehydratase: ilvA (C2L65_01855), C2L65_08355, C2L65_27885, C2L65_40700; L-serine/L-threonine ammonia-lyase: C2L65_22695.
* L-Methionine => S-Adenosyl-L-methionine. Orthophosphate + Diphosphate + S-Adenosyl-L-methionine <=> ATP + L-Methionine + H2O (R00177, EC 2.5.1.6). Catalysed by S-adenosylmethionine synthetase: C2L65_00375.
* S-Adenosyl-L-homocysteine => S-Ribosyl-L-homocysteine. S-Adenosyl-L-homocysteine + H2O <=> S-Ribosyl-L-homocysteine + Adenine (R00194, EC 3.2.2.9). Catalysed by adenosylhomocysteine nucleosidase: C2L65_04965.
* D-Fructose 1,6-bisphosphate <=> D-Glyceraldehyde 3-phosphate. D-Fructose 1,6-bisphosphate <=> Glycerone phosphate + D-Glyceraldehyde 3-phosphate (R01068, EC 4.1.2.13). Catalysed by fructose-bisphosphate aldolase, class I: C2L65_25660; fructose-bisphosphate aldolase, class II: C2L65_02320.
* Prephenate => L-Arogenate. Oxaloacetate + L-Arogenate <=> L-Aspartate + Prephenate (R01731, EC 2.6.1.57). Catalysed by aromatic-amino-acid transaminase: C2L65_10325, C2L65_22715.
* L-Arogenate => L-Phenylalanine. L-Arogenate <=> L-Phenylalanine + H2O + CO2 (R00691, EC 4.2.1.51, 4.2.1.91). Catalysed by cyclohexadienyl dehydratase: C2L65_15725; chorismate mutase / prephenate dehydratase: C2L65_03930.
* L-Serine => O-Acetyl-L-serine. L-Serine + Acetyl-CoA <=> O-Acetyl-L-serine + CoA (R00586, EC 2.3.1.30). Catalysed by serine O-acetyltransferase: cysE (C2L65_06000), C2L65_17620, C2L65_34825.
* D-Ribose 5-phosphate => 5-Phospho-alpha-D-ribose 1-diphosphate. ATP + D-Ribose 5-phosphate <=> AMP + 5-Phospho-alpha-D-ribose 1-diphosphate (R01049, EC 2.7.6.1). Catalysed by ribose-phosphate pyrophosphokinase: C2L65_01560.
* 3-Methyl-2-oxobutanoic acid => alpha-Isopropylmalate. alpha-Isopropylmalate + CoA <=> Acetyl-CoA + 3-Methyl-2-oxobutanoic acid + H2O (R01213, EC 2.3.3.13). Catalysed by 2-isopropylmalate synthase: leuA (C2L65_01505), C2L65_10645.
* alpha-Isopropylmalate => (2R,3S)-3-Isopropylmalate. (2R,3S)-3-Isopropylmalate <=> alpha-Isopropylmalate (R10170, EC 4.2.1.33). Catalysed by 3-isopropylmalate/(R)-2-methylmalate dehydratase large subunit: leuC, C2L65_41350; 3-isopropylmalate/(R)-2-methylmalate dehydratase small subunit: leuD.
* (2R,3S)-3-Isopropylmalate => 4-Methyl-2-oxopentanoate. (2R,3S)-3-Isopropylmalate + NAD+ <=> 4-Methyl-2-oxopentanoate + CO2 + NADH + H+ (R10052, EC 1.1.1.85). Catalysed by 3-isopropylmalate dehydrogenase: leuB.
* L-Aspartate <=> Oxaloacetate. L-Aspartate + 2-Oxoglutarate <=> Oxaloacetate + L-Glutamate (R00355, EC 2.6.1.1). Catalysed by aspartate aminotransferase: C2L65_32925, C2L65_39620.
* L-Aspartate => L-Alanine. L-Aspartate <=> L-Alanine + CO2 (R00397, EC 4.1.1.12). Catalysed by aspartate 4-decarboxylase: C2L65_12530.
* L-Glutamate => L-Glutamine. ATP + L-Glutamate + Ammonia <=> ADP + Orthophosphate + L-Glutamine (R00253, EC 6.3.1.2). Catalysed by glutamine synthetase: glnA (C2L65_05525), C2L65_19055, C2L65_25575, glnT (C2L65_26320).
* L-Glutamine => L-Glutamate. 2 L-Glutamate + NADP+ <=> L-Glutamine + 2-Oxoglutarate + NADPH + H+ (R00114, EC 1.4.1.13). Catalysed by glutamate synthase (NADPH) large chain: C2L65_14435; glutamate synthase (NADPH) small chain: gltD (C2L65_14430).
* L-Threonine <=> Glycine. L-Threonine <=> Glycine + Acetaldehyde (R00751, EC 4.1.2.48). Catalysed by threonine aldolase: C2L65_04860, C2L65_27030, C2L65_38735.
* Glycine <=> L-Serine. 5,10-Methylenetetrahydrofolate + Glycine + H2O <=> Tetrahydrofolate + L-Serine (R00945, EC 2.1.2.1). Catalysed by glycine hydroxymethyltransferase: glyA (C2L65_12655), glyA (C2L65_21415), glyA (C2L65_24315), glyA (C2L65_26260), glyA (C2L65_30940).
* L-Serine => Pyruvate. L-Serine <=> Pyruvate + Ammonia (R00220, EC 4.3.1.17, 4.3.1.19). Catalysed by L-serine dehydratase: C2L65_15685, C2L65_21210; threonine dehydratase: ilvA, C2L65_08355, C2L65_27885, C2L65_40700; L-serine/L-threonine ammonia-lyase: C2L65_22695.
* L-Ornithine => L-Proline. L-Ornithine <=> L-Proline + Ammonia (R00671, EC 4.3.1.12). Catalysed by ornithine cyclodeaminase: C2L65_31300.
* 2-Oxoglutarate <=> L-Glutamate. L-Alanine + 2-Oxoglutarate <=> Pyruvate + L-Glutamate (R00258, EC 2.6.1.2). Catalysed by alanine-synthesizing transaminase: C2L65_08695.
* (S)-1-Pyrroline-5-carboxylate => L-Proline. L-Proline + NAD+ <=> (S)-1-Pyrroline-5-carboxylate + NADH + H+ (R01248, EC 1.5.1.2). Catalysed by pyrroline-5-carboxylate reductase: C2L65_13010, C2L65_30960.
* L-Phenylalanine => L-Tyrosine. Tetrahydrobiopterin + L-Phenylalanine + Oxygen <=> Dihydrobiopterin + L-Tyrosine + H2O (R01795, EC 1.14.16.1). Catalysed by phenylalanine-4-hydroxylase: C2L65_15880.
* O-Acetyl-L-serine => S-Sulfo-L-cysteine. O-Acetyl-L-serine + Thiosulfate <=> S-Sulfo-L-cysteine + Acetate (R03132, EC 2.5.1.144). Catalysed by S-sulfo-L-cysteine synthase (O-acetyl-L-serine-dependent): C2L65_03995.
* L-Histidinol => L-Histidine. L-Histidinol + 2 NAD+ + H2O <=> L-Histidine + 2 NADH + 2 H+ (R01158, EC 1.1.1.23). Catalysed by histidinol dehydrogenase: hisD.
* L-Leucine <=> 4-Methyl-2-oxopentanoate. L-Leucine + 2-Oxoglutarate <=> 4-Methyl-2-oxopentanoate + L-Glutamate (R01090, EC 2.6.1.42). Catalysed by branched-chain amino acid aminotransferase: C2L65_02295.

This pathway is Biosynthesis of amino acids - Paraburkholderia terrae.
KEGG pathway pter01230
Class: Pathway map

Modules complete in this genome
* Valine/isoleucine biosynthesis, pyruvate => valine / 2-oxobutanoate => isoleucine (M00019)
* Serine biosynthesis, glycerate-3P => serine (M00020)
* Shikimate pathway, phosphoenolpyruvate + erythrose-4P => chorismate (M00022)
* Tryptophan biosynthesis, chorismate => tryptophan (M00023)
* Phenylalanine biosynthesis, chorismate => phenylpyruvate => phenylalanine (M00024)
* Tyrosine biosynthesis, chorismate => HPP => tyrosine (M00025)
* Histidine biosynthesis, PRPP => histidine (M00026)
* Ornithine biosynthesis, glutamate => ornithine (M00028)
* Citrate cycle, first carbon oxidation, oxaloacetate => 2-oxoglutarate (M00010)
* Glycolysis, core module involving three-carbon compounds (M00002)
* PRPP biosynthesis, ribose-5P => PRPP (M00005)
* Pentose phosphate pathway, non-oxidative phase, fructose-6P => ribose-5P (M00007)
* Proline biosynthesis, glutamate => proline (M00015)
* Lysine biosynthesis, succinyl-DAP pathway, aspartate => lysine (M00016)
* Threonine biosynthesis, aspartate => homoserine => threonine (M00018)
* Isoleucine biosynthesis, threonine => 2-oxobutanoate => isoleucine (M00570)
* Leucine biosynthesis, 2-oxoisovalerate => 2-oxoisocaproate (M00432)
* Arginine biosynthesis, ornithine => arginine (M00844)
